One subsystem of PlantCoreMetabolism v1.3.0 (NAMlab/PlantEd), a genome-scale metabolic model of an organism or community that the file does not name: 24 reactions.

1. MALATE-DEH-RXN:Malate dehydrogenase, EC 1.1.1.37
   MAL + NAD ⇌ H+ + NADH + OXALACETIC_ACID  (cytoplasm)

2. ASPAMINOTRANS-RXN:Aspartate aminotransferase, EC 2.6.1.1
   2-KETOGLUTARATE + L-ASPARTATE ⇌ GLT + OXALACETIC_ACID  (cytoplasm)

3. ASPAMINOTRANS-RXN:Aspartate aminotransferase, EC 2.6.1.1
   L-ASPARTATE + 2-KETOGLUTARATE ⇌ GLT + OXALACETIC_ACID  (mitochondrion)

4. MALATE-DEH-RXN:Malate dehydrogenase, EC 1.1.1.37
   MAL + NAD ⇌ OXALACETIC_ACID + H+ + NADH  (mitochondrion)

5. ASPAMINOTRANS-RXN:Aspartate aminotransferase, EC 2.6.1.1
   L-ASPARTATE + 2-KETOGLUTARATE ⇌ OXALACETIC_ACID + GLT  (plastid)

6. MALATE-DEH-RXN:Malate dehydrogenase, EC 1.1.1.37
   MAL + NAD ⇌ H+ + NADH + OXALACETIC_ACID  (plastid)

7. ASPAMINOTRANS-RXN:Aspartate aminotransferase, EC 2.6.1.1
   L-ASPARTATE + 2-KETOGLUTARATE ⇌ OXALACETIC_ACID + GLT  (peroxisome)

8. MALATE-DEH-RXN:Malate dehydrogenase, EC 1.1.1.37
   MAL + NAD ⇌ H+ + NADH + OXALACETIC_ACID  (peroxisome)

9. MALATE-DEH-RXN:Malate dehydrogenase, EC 1.1.1.37
   MAL + NAD ⇌ H+ + NADH + OXALACETIC_ACID  (cytoplasm)

10. ASPAMINOTRANS-RXN:Aspartate aminotransferase, EC 2.6.1.1
   2-KETOGLUTARATE + L-ASPARTATE ⇌ GLT + OXALACETIC_ACID  (cytoplasm)

11. ASPAMINOTRANS-RXN:Aspartate aminotransferase, EC 2.6.1.1
   L-ASPARTATE + 2-KETOGLUTARATE ⇌ GLT + OXALACETIC_ACID  (mitochondrion)

12. MALATE-DEH-RXN:Malate dehydrogenase, EC 1.1.1.37
   MAL + NAD ⇌ OXALACETIC_ACID + H+ + NADH  (mitochondrion)

13. ASPAMINOTRANS-RXN:Aspartate aminotransferase, EC 2.6.1.1
   L-ASPARTATE + 2-KETOGLUTARATE ⇌ OXALACETIC_ACID + GLT  (plastid)

14. MALATE-DEH-RXN:Malate dehydrogenase, EC 1.1.1.37
   MAL + NAD ⇌ H+ + NADH + OXALACETIC_ACID  (plastid)

15. ASPAMINOTRANS-RXN:Aspartate aminotransferase, EC 2.6.1.1
   L-ASPARTATE + 2-KETOGLUTARATE ⇌ OXALACETIC_ACID + GLT  (peroxisome)

16. MALATE-DEH-RXN:Malate dehydrogenase, EC 1.1.1.37
   MAL + NAD ⇌ H+ + NADH + OXALACETIC_ACID  (peroxisome)

17. MALATE-DEH-RXN:Malate dehydrogenase, EC 1.1.1.37
   MAL + NAD ⇌ H+ + NADH + OXALACETIC_ACID  (cytoplasm)

18. ASPAMINOTRANS-RXN:Aspartate aminotransferase, EC 2.6.1.1
   2-KETOGLUTARATE + L-ASPARTATE ⇌ GLT + OXALACETIC_ACID  (cytoplasm)

19. ASPAMINOTRANS-RXN:Aspartate aminotransferase, EC 2.6.1.1
   L-ASPARTATE + 2-KETOGLUTARATE ⇌ GLT + OXALACETIC_ACID  (mitochondrion)

20. MALATE-DEH-RXN:Malate dehydrogenase, EC 1.1.1.37
   MAL + NAD ⇌ OXALACETIC_ACID + H+ + NADH  (mitochondrion)

21. ASPAMINOTRANS-RXN:Aspartate aminotransferase, EC 2.6.1.1
   L-ASPARTATE + 2-KETOGLUTARATE ⇌ OXALACETIC_ACID + GLT  (plastid)

22. MALATE-DEH-RXN:Malate dehydrogenase, EC 1.1.1.37
   MAL + NAD ⇌ H+ + NADH + OXALACETIC_ACID  (plastid)

23. ASPAMINOTRANS-RXN:Aspartate aminotransferase, EC 2.6.1.1
   L-ASPARTATE + 2-KETOGLUTARATE ⇌ OXALACETIC_ACID + GLT  (peroxisome)

24. MALATE-DEH-RXN:Malate dehydrogenase, EC 1.1.1.37
   MAL + NAD ⇌ H+ + NADH + OXALACETIC_ACID  (peroxisome)

Subsystem: aspartatedegradationII